One subsystem of Lreu_LTH5448 (Lactobacillus_reuteri_MM41A_GEM), a genome-scale metabolic model of Limosilactobacillus reuteri: 15 reactions and 13 genes.
The model file names no subsystems; reactions are grouped by the subsystem or pathway that their identifiers have in BiGG, VMH, KEGG or MetaCyc, so a group may be only a fragment of its pathway.

1. 2 hydroxy 3 methylbutanoate dehydrogenase
   3-Methyl-2-oxobutanoate + H+ + Nicotinamide adenine dinucleotide - reduced ⇌ 2 hydroxy 3 methyl butanoate + Nicotinamide adenine dinucleotide  (cytosol)
   Genes: HN00_RS04635

2. 2 hydroxy 3 methylpentanoate dehydrogenase
   (S)-3-Methyl-2-oxopentanoate + H+ + Nicotinamide adenine dinucleotide - reduced ⇌ 2 hydroxy 3 methyl pentanoate + Nicotinamide adenine dinucleotide  (cytosol)
   Genes: HN00_RS04635

3. L 2 hydroxyisocaproate dehydrogenase
   4-Methyl-2-oxopentanoate + H+ + Nicotinamide adenine dinucleotide - reduced ⇌ L 2 hydroxyisocaproate + Nicotinamide adenine dinucleotide  (cytosol)
   Genes: (HN00_RS04635 or (HN00_RS02730 or lp_2349_missing or lp_0350_missing)) or (HN00_RS04505 or HN00_RS00160 or HN00_RS02730)

4. acetyldiaminopimelate transaminase
   2-Oxoglutarate [cytosol] + H+ [cytosol] + N6 Acetyl LL 2 6 diaminoheptanedioate [cytosol] ⇌ N Acetyl L 2 amino 6 oxopimelate [default] + L-Glutamate [cytosol]
   Genes: HN00_RS08815

5. aspartate transaminase
   4-Hydroxy-L-glutamate + 2-Oxoglutarate ⇌ D-4-Hydroxy-2-oxoglutarate + L-Glutamate  (cytosol)
   Genes: HN00_RS09725

6. aspartate transaminase
   2-Oxoglutarate + L-Cysteine ⇌ L-Glutamate + Mercaptopyruvate  (cytosol)
   Genes: HN00_RS09725

7. ornithine transacetylase, EC 2.3.1.35
   N2-Acetyl-L-ornithine + L-Glutamate ⇌ N-Acetyl-L-glutamate + L Ornithine  (cytosol)
   Genes: HN00_RS02705 or LAR_RS09025_missing

8. 2 oxobutanoyl coa phosphotransacetylation
   2-Methylbutanoyl-CoA + Phosphate → 2 methylbutanoyl p + Coenzyme A  (cytosol)
   Genes: HN00_RS01255

9. 2 methylbutanoyl p acyl kinase
   2 methylbutanoyl p + ADP → 2 methyl butanoic acid + ATP  (cytosol)
   Genes: LLMG_RS11480_missing or HN00_RS02990

10. 2 methylbutanoic acid transport H symport
   2 methyl butanoic acid [cytosol] + H+ [cytosol] ⇌ 2 methyl butanoic acid [extracellular space] + H+ [extracellular space]

11. Isovaleryl coa phosphotransacetylation
   Isovaleryl-CoA + Phosphate → Coenzyme A + Isovaleryl phosphate  (cytosol)
   Genes: HN00_RS01255

12. Isovaleryl p acyl kinase
   ADP + Isovaleryl phosphate → 3 methylbutanoic acid + ATP  (cytosol)
   Genes: LLMG_RS11480_missing or HN00_RS02990

13. Isobutyryl phosphotransacetylase
   Isobutyryl-CoA + Phosphate → Coenzyme A + Isobutyryl phosphate  (cytosol)
   Genes: HN00_RS01255

14. Isobutyryl p acyl kinase
   ADP + Isobutyryl phosphate → 2 methylpropanoic acid + ATP  (cytosol)
   Genes: LLMG_RS11480_missing or HN00_RS02990

15. 2 methylpropanoic acid transport H symport
   2 methylpropanoic acid [cytosol] + H+ [cytosol] ⇌ 2 methylpropanoic acid [extracellular space] + H+ [extracellular space]

Genes: HN00_RS04635, HN00_RS02730, lp_2349_missing, lp_0350_missing, HN00_RS04505, HN00_RS00160, LLMG_RS11480_missing, HN00_RS02990, HN00_RS08815, HN00_RS09725, HN00_RS02705, LAR_RS09025_missing, HN00_RS01255

Subsystem: Amino Acid Metabolism